Glutathione metabolism in Latilactobacillus curvatus
Subsystem of Latilactobacillus_curvatus_ELA214388_testmultiplegenomes (TheMEMOLab/SalmonMicrobialGenomeAtlas_SMGA), a genome-scale metabolic model of Latilactobacillus curvatus. It holds 3 reactions and 2 genes.

1. Alanyl Aminopeptidase (Cys-Gly) (AMPTASECG), EC 3.4.11.1, 3.4.11.2, 3.4.11.23
   L-cysteinylglycine + H2O => L-cysteine + Glycine  (cytosol)
   Genes: Latilactobacillus_curvatus_ELA214388__testmultiplegenomes.RAST.CDS.93

2. Gamma-Glutamylcysteine Synthetase (GLUCYS), EC 6.3.2.2
   ATP + L-cysteine + L-glutamate => ADP + gamma-L-Glutamyl-L-cysteine + H+ + phosphate  (cytosol)
   Genes: Latilactobacillus_curvatus_ELA214388__testmultiplegenomes.RAST.CDS.569

3. Glutathione Synthetase (GTHS), EC 6.3.2.3
   ATP + gamma-L-Glutamyl-L-cysteine + Glycine => ADP + Reduced glutathione + H+ + phosphate  (cytosol)
   Genes: Latilactobacillus_curvatus_ELA214388__testmultiplegenomes.RAST.CDS.569